One subsystem of I49 (AGStecher/OMM12-Resource), a genome-scale metabolic model of Limosilactobacillus reuteri: 3 reactions and 2 genes.

reaction | equation | compartment | EC | gene rule | PMID
UDP-N-acetyl-D-glucosamine 2-epimerase | H2O + UDP-N-acetylglucosamine => UDP + N-Acetyl-D-mannosamine | cytosol | 5.1.3.14 | QQR14321_1 or QQR15597_1 | -
UDP-N-acetyl-D-glucosamine 2-epimerase | UDP-N-acetylglucosamine <=> UDP-N-acetyl-D-mannosamine | cytosol | 5.1.3.14 | QQR14321_1 or QQR15597_1 | -
N-acetyl-D-mannosamine N-acetylmannosaminohydrolase | H2O + UDP-N-acetyl-D-mannosamine => UDP + N-Acetyl-D-mannosamine | cytosol | 5.1.3.14 | QQR14321_1 or QQR15597_1 | -

Subsystem: Escherichia coli serotype O:85/Salmonella enterica serotype O:17 O antigen biosynthesis